Cardiolipin Biosynthesis CL(a-13:0/a-21:0/i-14:0/i-17:0) (SMP0044766, PW045670)

Organism: Homo sapiens
Category: Disease

Summary:
Cardiolipin (CL) is an important component of the inner mitochondrial membrane where it constitutes about 20% of the total lipid composition. It is essential for the optimal function of numerous enzymes that are involved in mitochondrial energy metabolism. (Wikipedia) Cardiolipin biosynthesis occurs mainly in the mitochondria, but there also exists an alternative synthesis route for CDP-diacylglycerol that takes place in the endoplasmic reticulum. This second route may supplement this pathway. All membrane-localized enzymes are coloured dark green in the image. First, dihydroxyacetone phosphate (or glycerone phosphate) from glycolysis is used by the cytosolic enzyme glycerol-3-phosphate dehydrogenase [NAD(+)] to synthesize sn-glycerol 3-phosphate. Second, the mitochondrial outer membrane enzyme glycerol-3-phosphate acyltransferase esterifies an acyl-group to the sn-1 position of sn-glycerol 3-phosphate to form 1-acyl-sn-glycerol 3-phosphate (lysophosphatidic acid or LPA). Third, the enzyme 1-acyl-sn-glycerol-3-phosphate acyltransferase converts LPA into phosphatidic acid (PA or 1,2-diacyl-sn-glycerol 3-phosphate) by esterifying an acyl-group to the sn-2 position of the glycerol backbone. PA is then transferred to the inner mitochondrial membrane to continue cardiolipin synthesis. Fourth, magnesium-dependent phosphatidate cytidylyltransferase catalyzes the conversion of PA into CDP-diacylglycerol. Fifth, CDP-diacylglycerol--glycerol-3-phosphate 3-phosphatidyltransferase synthesizes phosphatidylglycerophosphate (PGP). Sixth, phosphatidylglycerophosphatase and protein-tyrosine phosphatase dephosphorylates PGP to form phosphatidylglycerol (PG). Last, cardiolipin synthase catalyzes the synthesis of cardiolipin by transferring a phosphatidyl group from a second CDP-diacylglycerol to PG. It requires a divalent metal cation cofactor. Newly synthesized cardiolipins undergo remodeling, a process carried out by the enzyme tafazzin. A mutated tafazzin gene disrupts this post-synthetic remodeling and causes Barth syndrome (BTHS), an X-linked human disease (PMID: 16973164). BTHS patients seem to lack acyl specificity and consequently, many potential cardiolipin species can exist (PMID: 16226238).

Reactions and transport:
1. NADH + Dihydroxyacetone phosphate + Hydrogen Ion => NAD + Glycerol 3-phosphate; catalysed by Glycerol-3-phosphate dehydrogenase [NAD(+)], cytoplasmic (GPD1)
2. Anteisotridecanoyl-CoA + Glycerol 3-phosphate => Coenzyme A + LPA(a-13:0/0:0); catalysed by Glycerol-3-phosphate acyltransferase 1, mitochondrial (GPAM)
3. Anteisoheneicosanoyl-CoA + LPA(a-13:0/0:0) => Coenzyme A + PA(a-13:0/a-21:0); catalysed by 1-acyl-sn-glycerol-3-phosphate acyltransferase epsilon (AGPAT5)
4. Cytidine triphosphate + PA(a-13:0/a-21:0) => CDP-DG(a-13:0/a-21:0) + Pyrophosphate; catalysed by Phosphatidate cytidylyltransferase 2 (CDS2); EC 2.7.7.41
5. CDP-DG(a-13:0/a-21:0) + Glycerol 3-phosphate => Cytidine monophosphate + PGP(a-13:0/a-21:0); catalysed by CDP-diacylglycerol--glycerol-3-phosphate 3-phosphatidyltransferase, mitochondrial (PGS1); EC 2.7.8.5
6. PGP(a-13:0/a-21:0) + Water => PG(a-13:0/a-21:0) + Phosphate; catalysed by Phosphatidylglycerophosphatase and protein-tyrosine phosphatase 1 (PTPMT1)
7. PG(a-13:0/a-21:0) + CDP-DG(i-14:0/i-17:0) => CL(a-13:0/a-21:0/i-14:0/i-17:0) + Cytidine monophosphate; catalysed by Cardiolipin synthase (CRLS1)

Linked pathways:
Glycolysis via Dihydroxyacetone phosphate

Proteins:
Phosphatidate cytidylyltransferase 2 (CDS2, O95674); Cardiolipin synthase (CRLS1, Q9UJA2); CDP-diacylglycerol--glycerol-3-phosphate 3-phosphatidyltransferase, mitochondrial (PGS1, Q32NB8); Glycerol-3-phosphate acyltransferase 1, mitochondrial (GPAM, Q9HCL2); Glycerol-3-phosphate dehydrogenase [NAD(+)], cytoplasmic (GPD1, P21695); Phosphatidylglycerophosphatase and protein-tyrosine phosphatase 1 (PTPMT1, Q8WUK0); 1-acyl-sn-glycerol-3-phosphate acyltransferase epsilon (AGPAT5, Q9NUQ2)

Metabolites:
Anteisoheneicosanoyl-CoA; Anteisotridecanoyl-CoA; CDP-DG(a-13:0/a-21:0); CDP-DG(i-14:0/i-17:0); CL(a-13:0/a-21:0/i-14:0/i-17:0); Coenzyme A; Cytidine monophosphate; Cytidine triphosphate; Dihydroxyacetone phosphate; Glycerol 3-phosphate; Hydrogen Ion; LPA(a-13:0/0:0); NAD; NADH; PA(a-13:0/a-21:0); PG(a-13:0/a-21:0); PGP(a-13:0/a-21:0); Phosphate; Pyrophosphate; Water

References:
PMID 16678169, PMID 21173190, PMID 22409430, PMID 18238778, PMID 16460752, PMID 24549054, PMID 7772607, PMID 14702039, PMID 17974005